Pathway: Metabolic pathways - Terrisporobacter glycolicus (part 2 of 5)
KEGG pathway tgc01100
Organism: Terrisporobacter glycolicus (Prokaryotes > Bacteria > Clostridia > Terrisporobacter)
The steps and any description are KEGG's general ones. This genome's genes are matched to them by orthology.
Only part of this genome's gene assignments is listed here.

Cobalamin biosynthesis, anaerobic, uroporphyrinogen III => sirohydrochlorin => cobyrinate a,c-diamide (module M00924, partly present):
Step 5: Cobalt-factor III <=> Cobalt-precorrin 4. S-Adenosyl-L-methionine + Cobalt-factor III + Reduced acceptor <=> S-Adenosyl-L-homocysteine + Cobalt-precorrin 4 + Acceptor (R11580, EC 2.1.1.272). Catalysed by precorrin-3B C17-methyltransferase / cobalt-factor III methyltransferase: cobJ (L0P85_02410).
Step 6: Cobalt-precorrin 4 <=> Cobalt-precorrin 5A. Cobalt-precorrin 4 + S-Adenosyl-L-methionine <=> Cobalt-precorrin 5A + S-Adenosyl-L-homocysteine (R05810, EC 2.1.1.271). Catalysed by precorrin-4/cobalt-precorrin-4 C11-methyltransferase: L0P85_02400.
Step 7: Cobalt-precorrin 5A <=> Cobalt-precorrin 5B. Cobalt-precorrin 5A + H2O <=> Cobalt-precorrin 5B + Acetaldehyde (R07772, EC 3.7.1.12). Catalysed by cobalt-precorrin 5A hydrolase: cbiG (L0P85_02405).
Step 8: Cobalt-precorrin 5B <=> Cobalt-precorrin 6. Cobalt-precorrin 5B + S-Adenosyl-L-methionine <=> Cobalt-precorrin 6 + S-Adenosyl-L-homocysteine (R07773, EC 2.1.1.195). Catalysed by cobalt-precorrin-5B (C1)-methyltransferase: cbiD (L0P85_02385).
Step 9: Cobalt-precorrin 6 <=> Cobalt-dihydro-precorrin 6. Cobalt-precorrin 6 + NADH + H+ <=> Cobalt-dihydro-precorrin 6 + NAD+ (R05812, EC 1.3.1.106). Catalysed by precorrin-6A/cobalt-precorrin-6A reductase: cobK (L0P85_02415).
Step 10: Cobalt-dihydro-precorrin 6 <=> Cobalt-precorrin 7. Cobalt-dihydro-precorrin 6 + S-Adenosyl-L-methionine <=> Cobalt-precorrin 7 + S-Adenosyl-L-homocysteine + CO2 (R07774, EC 2.1.1.196). Catalysed by cobalt-precorrin-6B (C15)-methyltransferase: L0P85_02395.
Step 11: Cobalt-precorrin 7 <=> Cobalt-precorrin 8. Cobalt-precorrin 7 + S-Adenosyl-L-methionine <=> Cobalt-precorrin 8 + S-Adenosyl-L-homocysteine (R07775, EC 2.1.1.289). Catalysed by cobalt-precorrin-7 (C5)-methyltransferase: L0P85_02390.
Step 12: Cobalt-precorrin 8 <=> Cobyrinate (R05814, EC 5.4.99.60). Catalysed by precorrin-8X/cobalt-precorrin-8 methylmutase: L0P85_02380.
Step 13: Cobyrinate <=> Cob(II)yrinate a,c diamide. Cobyrinate + 2 L-Glutamine + 2 ATP + 2 H2O <=> Cob(II)yrinate a,c diamide + 2 L-Glutamate + 2 ADP + 2 Orthophosphate (R05815, EC 6.3.5.11). Catalysed by cobyrinic acid a,c-diamide synthase: L0P85_02360.

Reductive pentose phosphate cycle (Calvin cycle) (module M00165, partly present):
Step 1: CO2 + D-Ribulose 1,5-bisphosphate <=> 3-Phospho-D-glycerate. Reaction R00024.
Step 2: 3-Phospho-D-glycerate <=> 3-Phospho-D-glyceroyl phosphate. ATP + 3-Phospho-D-glycerate <=> ADP + 3-Phospho-D-glyceroyl phosphate (R01512, EC 2.7.2.3). Catalysed by phosphoglycerate kinase: L0P85_01240.
Step 3: 3-Phospho-D-glyceroyl phosphate <=> D-Glyceraldehyde 3-phosphate. D-Glyceraldehyde 3-phosphate + Orthophosphate + NAD+ <=> 3-Phospho-D-glyceroyl phosphate + NADH + H+ (R01061, EC 1.2.1.12). Catalysed by glyceraldehyde 3-phosphate dehydrogenase (phosphorylating): gap (L0P85_01235), gap (L0P85_07530).
Step 4: D-Glyceraldehyde 3-phosphate <=> Glycerone phosphate. Reaction R01015.
Step 5: D-Glyceraldehyde 3-phosphate + Glycerone phosphate <=> D-Fructose 1,6-bisphosphate. D-Fructose 1,6-bisphosphate <=> Glycerone phosphate + D-Glyceraldehyde 3-phosphate (R01068, EC 4.1.2.13). Catalysed by fructose-bisphosphate aldolase, class II: fba (L0P85_17210).
Step 6: D-Fructose 1,6-bisphosphate <=> D-Fructose 6-phosphate. D-Fructose 1,6-bisphosphate + H2O <=> D-Fructose 6-phosphate + Orthophosphate (R00762, EC 3.1.3.11). Catalysed by fructose-1,6-bisphosphatase II: glpX (L0P85_00315); fructose-1,6-bisphosphatase III: L0P85_04455.
Step 7: D-Fructose 6-phosphate + D-Glyceraldehyde 3-phosphate <=> D-Erythrose 4-phosphate + D-Xylulose 5-phosphate. Reaction R01067 (L0P85_00440, L0P85_00445, L0P85_18150, L0P85_18155), as in step 1 of module M00007.
Step 8: D-Erythrose 4-phosphate + Glycerone phosphate <=> Sedoheptulose 1,7-bisphosphate. Sedoheptulose 1,7-bisphosphate <=> Glycerone phosphate + D-Erythrose 4-phosphate (R01829, EC 4.1.2.13). Catalysed by fructose-bisphosphate aldolase, class II: fba.
Step 9: From the product of step 7: D-Erythrose 4-phosphate + D-Fructose 6-phosphate <=> Sedoheptulose 7-phosphate + D-Glyceraldehyde 3-phosphate. Reaction R08575 (fsa), as in step 2 of module M00007.
Step 10: From the product of step 8: Sedoheptulose 1,7-bisphosphate <=> Sedoheptulose 7-phosphate. Reaction R01845.
Step 11: Sedoheptulose 7-phosphate + D-Glyceraldehyde 3-phosphate <=> D-Ribose 5-phosphate + D-Xylulose 5-phosphate. Reaction R01641 (L0P85_00440, L0P85_00445, L0P85_18150, L0P85_18155), as in step 3 of module M00007.
Step 12: D-Ribose 5-phosphate <=> D-Ribulose 5-phosphate. Reaction R01056 (rpiB), as in step 5 of module M00007.
Step 13: From the product of step 11: D-Xylulose 5-phosphate <=> D-Ribulose 5-phosphate. Reaction R01529 (rpe), as in step 4 of module M00007.
Step 14: D-Ribulose 5-phosphate <=> D-Ribulose 1,5-bisphosphate. Reaction R01523.

Valine/isoleucine biosynthesis, pyruvate => valine / 2-oxobutanoate => isoleucine (module M00019, partly present):
Step 1: Pyruvate <=> (S)-2-Acetolactate. (S)-2-Acetolactate + CO2 <=> 2 Pyruvate (R00226, EC 2.2.1.6). Catalysed by acetolactate synthase I/II/III large subunit: ilvB.
Step 2: (S)-2-Acetolactate <=> 3-Hydroxy-3-methyl-2-oxobutanoic acid (R05071, EC 1.1.1.86). Catalysed by ketol-acid reductoisomerase: ilvC (L0P85_04205).
Step 3: 3-Hydroxy-3-methyl-2-oxobutanoic acid => (R)-2,3-Dihydroxy-3-methylbutanoate. (R)-2,3-Dihydroxy-3-methylbutanoate + NADP+ <=> 3-Hydroxy-3-methyl-2-oxobutanoic acid + NADPH + H+ (R04440, EC 1.1.1.86). Catalysed by ketol-acid reductoisomerase: ilvC.
- Alternative to steps 2-3: (S)-2-Acetolactate => (R)-2,3-Dihydroxy-3-methylbutanoate. (R)-2,3-Dihydroxy-3-methylbutanoate + NADP+ <=> (S)-2-Acetolactate + NADPH + H+ (R04439, EC 1.1.1.86). Catalysed by ketol-acid reductoisomerase: ilvC.
Step 4: (R)-2,3-Dihydroxy-3-methylbutanoate <=> 3-Methyl-2-oxobutanoic acid. Reaction R04441.
Step 5: 3-Methyl-2-oxobutanoic acid <=> L-Valine. L-Valine + 2-Oxoglutarate <=> 3-Methyl-2-oxobutanoic acid + L-Glutamate (R01214, EC 2.6.1.42). Catalysed by branched-chain amino acid aminotransferase: L0P85_14955.
Step 6: New starting compound: 2-Oxobutanoate <=> (S)-2-Aceto-2-hydroxybutanoate. Pyruvate + 2-Oxobutanoate <=> (S)-2-Aceto-2-hydroxybutanoate + CO2 (R08648, EC 2.2.1.6). Catalysed by acetolactate synthase I/II/III large subunit: ilvB.
Step 7: (S)-2-Aceto-2-hydroxybutanoate <=> (R)-3-Hydroxy-3-methyl-2-oxopentanoate (R05069, EC 1.1.1.86). Catalysed by ketol-acid reductoisomerase: ilvC.
Step 8: (R)-3-Hydroxy-3-methyl-2-oxopentanoate => (R)-2,3-Dihydroxy-3-methylpentanoate. (R)-2,3-Dihydroxy-3-methylpentanoate + NADP+ <=> (R)-3-Hydroxy-3-methyl-2-oxopentanoate + NADPH + H+ (R05068, EC 1.1.1.86). Catalysed by ketol-acid reductoisomerase: ilvC.
Step 9: (R)-2,3-Dihydroxy-3-methylpentanoate <=> (S)-3-Methyl-2-oxopentanoic acid. Reaction R05070.
Step 10: (S)-3-Methyl-2-oxopentanoic acid <=> L-Isoleucine. L-Isoleucine + 2-Oxoglutarate <=> (S)-3-Methyl-2-oxopentanoic acid + L-Glutamate (R02199, EC 2.6.1.42). Catalysed by branched-chain amino acid aminotransferase: L0P85_14955.

Tetrahydrofolate biosynthesis, GTP => THF (module M00126, partly present):
Step 1: GTP <=> Formamidopyrimidine nucleoside triphosphate. GTP + H2O <=> Formamidopyrimidine nucleoside triphosphate (R00428, EC 3.5.4.16). Catalysed by GTP cyclohydrolase IA: folE (L0P85_05040).
Step 2: Formamidopyrimidine nucleoside triphosphate <=> 2,5-Diaminopyrimidine nucleoside triphosphate. Formamidopyrimidine nucleoside triphosphate + H2O <=> 2,5-Diaminopyrimidine nucleoside triphosphate + Formate (R05046, EC 3.5.4.16). Catalysed by GTP cyclohydrolase IA: folE.
Step 3: 2,5-Diaminopyrimidine nucleoside triphosphate <=> 2,5-Diamino-6-(5'-triphosphoryl-3',4'-trihydroxy-2'-oxopentyl)-amino-4-oxopyrimidine (R05048, EC 3.5.4.16). Catalysed by GTP cyclohydrolase IA: folE.
Step 4: 2,5-Diamino-6-(5'-triphosphoryl-3',4'-trihydroxy-2'-oxopentyl)-amino-4-oxopyrimidine <=> 7,8-Dihydroneopterin 3'-triphosphate. 7,8-Dihydroneopterin 3'-triphosphate + H2O <=> 2,5-Diamino-6-(5'-triphosphoryl-3',4'-trihydroxy-2'-oxopentyl)-amino-4-oxopyrimidine (R04639, EC 3.5.4.16). Catalysed by GTP cyclohydrolase IA: folE.
Step 5: 7,8-Dihydroneopterin 3'-triphosphate <=> Dihydroneopterin phosphate. Reaction R04638.
Step 6: Dihydroneopterin phosphate <=> 7,8-Dihydroneopterin. Reaction R04621.
Step 7: 7,8-Dihydroneopterin <=> 6-(Hydroxymethyl)-7,8-dihydropterin. 7,8-Dihydroneopterin <=> Glycolaldehyde + 6-(Hydroxymethyl)-7,8-dihydropterin (R03504, EC 4.1.2.25). Catalysed by 7,8-dihydroneopterin aldolase/epimerase/oxygenase: folB (L0P85_05050).
Step 8: 6-(Hydroxymethyl)-7,8-dihydropterin <=> 6-Hydroxymethyl-7,8-dihydropterin diphosphate. ATP + 6-(Hydroxymethyl)-7,8-dihydropterin <=> AMP + 6-Hydroxymethyl-7,8-dihydropterin diphosphate (R03503, EC 2.7.6.3). Catalysed by 2-amino-4-hydroxy-6-hydroxymethyldihydropteridine diphosphokinase: folK (L0P85_05055).
Step 9: From the product of step 7: 6-(Hydroxymethyl)-7,8-dihydropterin <=> Dihydropteroate. 6-(Hydroxymethyl)-7,8-dihydropterin + 4-Aminobenzoate <=> Dihydropteroate + H2O (R03066, EC 2.5.1.15). Catalysed by dihydropteroate synthase: folP (L0P85_05045).
Step 10: From the product of step 8: 6-Hydroxymethyl-7,8-dihydropterin diphosphate <=> Dihydropteroate. 6-Hydroxymethyl-7,8-dihydropterin diphosphate + 4-Aminobenzoate <=> Diphosphate + Dihydropteroate (R03067, EC 2.5.1.15). Catalysed by dihydropteroate synthase: folP.
Step 11: Dihydropteroate <=> Dihydrofolate. ATP + Dihydropteroate + L-Glutamate <=> ADP + Orthophosphate + Dihydrofolate (R02237, EC 6.3.2.12, 6.3.2.17). Catalysed by dihydrofolate synthase / folylpolyglutamate synthase: L0P85_01005.
Step 12: Dihydrofolate <=> Tetrahydrofolate. Reaction R00936 or R00939.

Glycolysis (Embden-Meyerhof pathway), glucose => pyruvate (module M00001, partly present):
Step 1: alpha-D-Glucose <=> alpha-D-Glucose 6-phosphate. Reaction R01786 (L0P85_02790), as in step 1 of module M00549.
Step 2: alpha-D-Glucose 6-phosphate <=> D-Fructose 6-phosphate (R13199, EC 5.3.1.9). Catalysed by glucose-6-phosphate isomerase: L0P85_00885.
Step 3: D-Fructose 6-phosphate <=> D-Fructose 1,6-bisphosphate. ATP + D-Fructose 6-phosphate <=> ADP + D-Fructose 1,6-bisphosphate (R00756, EC 2.7.1.11). Catalysed by 6-phosphofructokinase 1: pfkA (L0P85_00670).
Step 4: D-Fructose 1,6-bisphosphate <=> Glycerone phosphate + D-Glyceraldehyde 3-phosphate. Reaction R01068 (fba), as in step 5 of module M00165.
Step 5: Glycerone phosphate <=> D-Glyceraldehyde 3-phosphate. Reaction R01015.
Step 6: D-Glyceraldehyde 3-phosphate <=> 3-Phospho-D-glyceroyl phosphate. Reaction R01061 (gap), as in step 3 of module M00165.
Step 7: 3-Phospho-D-glyceroyl phosphate <=> 3-Phospho-D-glycerate. Reaction R01512 (L0P85_01240), as in step 2 of module M00165.
Step 8: 3-Phospho-D-glycerate <=> 2-Phospho-D-glycerate. 2-Phospho-D-glycerate <=> 3-Phospho-D-glycerate (R01518, EC 5.4.2.12). Catalysed by 2,3-bisphosphoglycerate-independent phosphoglycerate mutase: gpmI (L0P85_01250).
Step 9: 2-Phospho-D-glycerate <=> Phosphoenolpyruvate. 2-Phospho-D-glycerate <=> Phosphoenolpyruvate + H2O (R00658, EC 4.2.1.11). Catalysed by enolase 1/2/3: eno (L0P85_01255).
Step 10: Phosphoenolpyruvate <=> Pyruvate. ATP + Pyruvate <=> ADP + Phosphoenolpyruvate (R00200, EC 2.7.1.40). Catalysed by pyruvate kinase: pyk (L0P85_00675).

Lysine biosynthesis, succinyl-DAP pathway, aspartate => lysine (module M00016, partly present):
Step 1: L-Aspartate <=> 4-Phospho-L-aspartate. Reaction R00480 (L0P85_09990, dapG), as in step 1 of module M00527.
Step 2: 4-Phospho-L-aspartate <=> L-Aspartate 4-semialdehyde. Reaction R02291 (L0P85_01095), as in step 2 of module M00527.
Step 3: L-Aspartate 4-semialdehyde <=> (2S,4S)-4-Hydroxy-2,3,4,5-tetrahydrodipicolinate. Reaction R10147 (dapA), as in step 3 of module M00527.
Step 4: (2S,4S)-4-Hydroxy-2,3,4,5-tetrahydrodipicolinate <=> 2,3,4,5-Tetrahydrodipicolinate. Reaction R04198 (dapB), as in step 4 of module M00527. Alternatively: Reaction R04199 (dapB), as in step 4 of module M00527.
Step 5: 2,3,4,5-Tetrahydrodipicolinate <=> N-Succinyl-2-L-amino-6-oxoheptanedioate. Succinyl-CoA + 2,3,4,5-Tetrahydrodipicolinate + H2O <=> CoA + N-Succinyl-2-L-amino-6-oxoheptanedioate (R04365, EC 2.3.1.117). Catalysed by 2,3,4,5-tetrahydropyridine-2,6-dicarboxylate N-succinyltransferase: dapD (L0P85_01080).
Step 6: N-Succinyl-2-L-amino-6-oxoheptanedioate <=> N-Succinyl-LL-2,6-diaminoheptanedioate. Reaction R04475.
Step 7: N-Succinyl-LL-2,6-diaminoheptanedioate <=> LL-2,6-Diaminoheptanedioate. N-Succinyl-LL-2,6-diaminoheptanedioate + H2O <=> Succinate + LL-2,6-Diaminoheptanedioate (R02734, EC 3.5.1.18). Catalysed by succinyl-diaminopimelate desuccinylase: pepV (L0P85_11200).
Step 8: LL-2,6-Diaminoheptanedioate <=> meso-2,6-Diaminoheptanedioate. Reaction R02735 (dapF), as in step 6 of module M00527.
Step 9: meso-2,6-Diaminoheptanedioate <=> L-Lysine. Reaction R00451 (L0P85_07380, lysA), as in step 7 of module M00527.

Cobalamin biosynthesis, cobyrinate a,c-diamide => cobalamin (module M00122, partly present):
Step 1: Cob(II)yrinate a,c diamide <=> Adenosyl cobyrinate a,c diamide. Reaction R12184.
Step 2: Adenosyl cobyrinate a,c diamide <=> Adenosyl cobyrinate hexaamide. Adenosyl cobyrinate a,c diamide + 4 L-Glutamine + 4 ATP + 4 H2O <=> Adenosyl cobyrinate hexaamide + 4 L-Glutamate + 4 Orthophosphate + 4 ADP (R05225, EC 6.3.5.10). Catalysed by adenosylcobyric acid synthase: L0P85_02355.
Step 3: Adenosyl cobyrinate hexaamide <=> Adenosyl cobinamide. ATP + Adenosyl cobyrinate hexaamide + (R)-1-Aminopropan-2-ol <=> ADP + Orthophosphate + Adenosyl cobinamide (R07302, EC 6.3.1.10). Catalysed by adenosylcobinamide-phosphate synthase: cbiB (L0P85_02365).
Step 4: Adenosyl cobinamide <=> Adenosyl cobinamide phosphate. Adenosyl cobinamide + ATP <=> Adenosyl cobinamide phosphate + ADP (R05221, EC 2.7.1.156). Catalysed by adenosylcobinamide kinase / adenosylcobinamide-phosphate guanylyltransferase: cobU (L0P85_00480). Alternatively: Adenosyl cobinamide + GTP <=> Adenosyl cobinamide phosphate + GDP (R06558, EC 2.7.1.156). Catalysed by adenosylcobinamide kinase / adenosylcobinamide-phosphate guanylyltransferase: cobU.
- Alternative to steps 3-4: Adenosyl cobyrinate hexaamide <=> Adenosyl cobinamide phosphate. Adenosyl cobyrinate hexaamide + D-1-Aminopropan-2-ol O-phosphate + ATP <=> Adenosyl cobinamide phosphate + ADP + Orthophosphate (R06529, EC 6.3.1.10). Catalysed by adenosylcobinamide-phosphate synthase: cbiB.
Step 5: Adenosyl cobinamide phosphate <=> Adenosine-GDP-cobinamide. Adenosyl cobinamide phosphate + GTP <=> Adenosine-GDP-cobinamide + Diphosphate (R05222, EC 2.7.7.62). Catalysed by adenosylcobinamide kinase / adenosylcobinamide-phosphate guanylyltransferase: cobU.
Step 6: New starting compound: Dimethylbenzimidazole <=> N1-(5-Phospho-alpha-D-ribosyl)-5,6-dimethylbenzimidazole. Nicotinate D-ribonucleotide + Dimethylbenzimidazole <=> Nicotinate + N1-(5-Phospho-alpha-D-ribosyl)-5,6-dimethylbenzimidazole + H+ (R04148, EC 2.4.2.21). Catalysed by nicotinate-nucleotide--dimethylbenzimidazole phosphoribosyltransferase: cobT (L0P85_00475).
Step 7: N1-(5-Phospho-alpha-D-ribosyl)-5,6-dimethylbenzimidazole <=> alpha-Ribazole. N1-(5-Phospho-alpha-D-ribosyl)-5,6-dimethylbenzimidazole + H2O <=> alpha-Ribazole + Orthophosphate (R04594, EC 3.1.3.73). Catalysed by alpha-ribazole phosphatase: L0P85_00490.
Step 8: Adenosine-GDP-cobinamide + alpha-Ribazole <=> Cobamide coenzyme. Cobamide coenzyme + GMP <=> Adenosine-GDP-cobinamide + alpha-Ribazole (R05223, EC 2.7.8.26). Catalysed by adenosylcobinamide-GDP ribazoletransferase: cobS (L0P85_00485).

Riboflavin biosynthesis, plants and bacteria, GTP => riboflavin/FMN/FAD (module M00125, partly present):
Step 1: GTP <=> 2,5-Diamino-6-(5-phospho-D-ribosylamino)pyrimidin-4(3H)-one. GTP + 4 H2O <=> Formate + 2,5-Diamino-6-(5-phospho-D-ribosylamino)pyrimidin-4(3H)-one + 2 Orthophosphate (R00425, EC 3.5.4.25). Catalysed by 3,4-dihydroxy 2-butanone 4-phosphate synthase / GTP cyclohydrolase II: L0P85_19165.
Step 2: 2,5-Diamino-6-(5-phospho-D-ribosylamino)pyrimidin-4(3H)-one <=> 5-Amino-6-(5'-phosphoribosylamino)uracil. 2,5-Diamino-6-(5-phospho-D-ribosylamino)pyrimidin-4(3H)-one + H2O <=> 5-Amino-6-(5'-phosphoribosylamino)uracil + Ammonia (R03459, EC 3.5.4.26). Catalysed by diaminohydroxyphosphoribosylaminopyrimidine deaminase / 5-amino-6-(5-phosphoribosylamino)uracil reductase: ribD (L0P85_19155).
Step 3: 5-Amino-6-(5'-phosphoribosylamino)uracil <=> 5-Amino-6-(5'-phospho-D-ribitylamino)uracil. 5-Amino-6-(5'-phospho-D-ribitylamino)uracil + NADP+ <=> 5-Amino-6-(5'-phosphoribosylamino)uracil + NADPH + H+ (R03458, EC 1.1.1.193). Catalysed by diaminohydroxyphosphoribosylaminopyrimidine deaminase / 5-amino-6-(5-phosphoribosylamino)uracil reductase: ribD.
Step 4: 5-Amino-6-(5'-phospho-D-ribitylamino)uracil <=> 5-Amino-6-(1-D-ribitylamino)uracil. Reaction R07280.
Step 5: New starting compound: D-Ribulose 5-phosphate <=> L-3,4-Dihydroxybutan-2-one 4-phosphate. D-Ribulose 5-phosphate <=> L-3,4-Dihydroxybutan-2-one 4-phosphate + Formate (R07281, EC 4.1.99.12). Catalysed by 3,4-dihydroxy 2-butanone 4-phosphate synthase / GTP cyclohydrolase II: L0P85_19165.
Step 6: 5-Amino-6-(1-D-ribitylamino)uracil + L-3,4-Dihydroxybutan-2-one 4-phosphate <=> 6,7-Dimethyl-8-(D-ribityl)lumazine. 5-Amino-6-(1-D-ribitylamino)uracil + L-3,4-Dihydroxybutan-2-one 4-phosphate <=> 6,7-Dimethyl-8-(D-ribityl)lumazine + 2 H2O + Orthophosphate (R04457, EC 2.5.1.78). Catalysed by 6,7-dimethyl-8-ribityllumazine synthase: ribE (L0P85_19170).
Step 7: 6,7-Dimethyl-8-(D-ribityl)lumazine <=> Riboflavin. 2 6,7-Dimethyl-8-(D-ribityl)lumazine <=> Riboflavin + 5-Amino-6-(1-D-ribitylamino)uracil (R00066, EC 2.5.1.9). Catalysed by riboflavin synthase: ribE (L0P85_19160).
Step 8: Riboflavin <=> FMN. ATP + Riboflavin <=> ADP + FMN (R00549, EC 2.7.1.26). Catalysed by riboflavin kinase / FMN adenylyltransferase: L0P85_12470.
Step 9: FMN <=> FAD. ATP + FMN <=> Diphosphate + FAD (R00161, EC 2.7.7.2). Catalysed by riboflavin kinase / FMN adenylyltransferase: L0P85_12470.

De novo purine biosynthesis, PRPP + glutamine => IMP (module M00048, partly present):
Step 1: 5-Phospho-alpha-D-ribose 1-diphosphate + L-Glutamine <=> 5-Phosphoribosylamine. Reaction R01072.
Step 2: 5-Phosphoribosylamine <=> 5'-Phosphoribosylglycinamide. ATP + 5-Phosphoribosylamine + Glycine <=> ADP + Orthophosphate + 5'-Phosphoribosylglycinamide (R04144, EC 6.3.4.13). Catalysed by phosphoribosylamine---glycine ligase: purD (L0P85_17450).
Step 3: 5'-Phosphoribosylglycinamide <=> 5'-Phosphoribosyl-N-formylglycinamide. 10-Formyltetrahydrofolate + 5'-Phosphoribosylglycinamide <=> Tetrahydrofolate + 5'-Phosphoribosyl-N-formylglycinamide (R04325, EC 2.1.2.2). Catalysed by phosphoribosylglycinamide formyltransferase 1: purN (L0P85_17460).
Step 4: 5'-Phosphoribosyl-N-formylglycinamide <=> 2-(Formamido)-N1-(5'-phosphoribosyl)acetamidine. Reaction R04463.
Step 5: 2-(Formamido)-N1-(5'-phosphoribosyl)acetamidine <=> Aminoimidazole ribotide. ATP + 2-(Formamido)-N1-(5'-phosphoribosyl)acetamidine <=> ADP + Orthophosphate + Aminoimidazole ribotide (R04208, EC 6.3.3.1). Catalysed by phosphoribosylformylglycinamidine cyclo-ligase: purM (L0P85_17465).
Step 6: Aminoimidazole ribotide <=> 5-Carboxyamino-1-(5-phospho-D-ribosyl)imidazole. Reaction R07404.
Step 7: 5-Carboxyamino-1-(5-phospho-D-ribosyl)imidazole <=> 1-(5-Phospho-D-ribosyl)-5-amino-4-imidazolecarboxylate (R07405, EC 5.4.99.18). Catalysed by 5-(carboxyamino)imidazole ribonucleotide mutase: purE (L0P85_17480).
Step 8: 1-(5-Phospho-D-ribosyl)-5-amino-4-imidazolecarboxylate <=> 1-(5'-Phosphoribosyl)-5-amino-4-(N-succinocarboxamide)-imidazole. ATP + 1-(5-Phospho-D-ribosyl)-5-amino-4-imidazolecarboxylate + L-Aspartate <=> ADP + Orthophosphate + 1-(5'-Phosphoribosyl)-5-amino-4-(N-succinocarboxamide)-imidazole (R04591, EC 6.3.2.6). Catalysed by phosphoribosylaminoimidazole-succinocarboxamide synthase: L0P85_17475.
Step 9: 1-(5'-Phosphoribosyl)-5-amino-4-(N-succinocarboxamide)-imidazole <=> 1-(5'-Phosphoribosyl)-5-amino-4-imidazolecarboxamide. 1-(5'-Phosphoribosyl)-5-amino-4-(N-succinocarboxamide)-imidazole <=> Fumarate + 1-(5'-Phosphoribosyl)-5-amino-4-imidazolecarboxamide (R04559, EC 4.3.2.2). Catalysed by adenylosuccinate lyase: purB (L0P85_12385).
Step 10: 1-(5'-Phosphoribosyl)-5-amino-4-imidazolecarboxamide <=> 1-(5'-Phosphoribosyl)-5-formamido-4-imidazolecarboxamide. 10-Formyltetrahydrofolate + 1-(5'-Phosphoribosyl)-5-amino-4-imidazolecarboxamide <=> Tetrahydrofolate + 1-(5'-Phosphoribosyl)-5-formamido-4-imidazolecarboxamide (R04560, EC 2.1.2.3). Catalysed by phosphoribosylaminoimidazolecarboxamide formyltransferase / IMP cyclohydrolase: purH (L0P85_17455).
Step 11: 1-(5'-Phosphoribosyl)-5-formamido-4-imidazolecarboxamide <=> IMP. IMP + H2O <=> 1-(5'-Phosphoribosyl)-5-formamido-4-imidazolecarboxamide (R01127, EC 3.5.4.10). Catalysed by phosphoribosylaminoimidazolecarboxamide formyltransferase / IMP cyclohydrolase: purH.

Citrate cycle (TCA cycle, Krebs cycle) (module M00009, partly present):
Step 1: Acetyl-CoA + Oxaloacetate <=> Citrate. Reaction R00351.
Step 2: Citrate <=> Isocitrate. Citrate <=> cis-Aconitate + H2O (R01325, EC 4.2.1.3). Catalysed by aconitate hydratase: L0P85_09930. Then: Isocitrate <=> cis-Aconitate + H2O (R01900, EC 4.2.1.3). Catalysed by aconitate hydratase: L0P85_09930. Alternatively: Citrate <=> Isocitrate (R01324, EC 4.2.1.3). Catalysed by aconitate hydratase: L0P85_09930.
Step 3: Isocitrate <=> 2-Oxoglutarate. Isocitrate + NAD+ <=> 2-Oxoglutarate + CO2 + NADH + H+ (R00709, EC 1.1.1.41). Catalysed by isocitrate dehydrogenase (NAD+): L0P85_09925.
Step 4: 2-Oxoglutarate + Enzyme N6-(lipoyl)lysine => [Dihydrolipoyllysine-residue succinyltransferase] S-succinyldihydrolipoyllysine. Reaction R00621 then R03316 or R01700.
Step 5: [Dihydrolipoyllysine-residue succinyltransferase] S-succinyldihydrolipoyllysine => Succinyl-CoA + Enzyme N6-(dihydrolipoyl)lysine. Reaction R02570.
Step 6: Enzyme N6-(dihydrolipoyl)lysine <=> Enzyme N6-(lipoyl)lysine. Reaction R07618 (lpdA), as in step 4 of module M00307.
- Alternative to steps 4-5: 2-Oxoglutarate <=> Succinyl-CoA. 2 Reduced ferredoxin + Succinyl-CoA + CO2 + 2 H+ <=> 2 Oxidized ferredoxin + 2-Oxoglutarate + CoA (R01197, EC 1.2.7.11, 1.2.7.3). Catalysed by 2-oxoglutarate/2-oxoacid ferredoxin oxidoreductase subunit beta: L0P85_17715; 2-oxoglutarate ferredoxin oxidoreductase subunit delta: L0P85_17725; 2-oxoglutarate ferredoxin oxidoreductase subunit gamma: L0P85_17710.
Step 7: Succinyl-CoA <=> Succinate. Succinyl-CoA + Acetate <=> Acetyl-CoA + Succinate (R10343, EC 2.8.3.18). Catalysed by succinyl-CoA:acetate CoA-transferase: L0P85_02120.
Step 8: Succinate <=> Fumarate. Reaction R02164.
Step 9: Fumarate <=> (S)-Malate. (S)-Malate <=> Fumarate + H2O (R01082, EC 4.2.1.2). Catalysed by fumarate hydratase subunit alpha: L0P85_03395; fumarate hydratase subunit beta: L0P85_03400.
Step 10: (S)-Malate <=> Oxaloacetate. Reaction R00342 or R00361.

Methionine biosynthesis, aspartate => homoserine => methionine (module M00017, partly present):
Step 1: L-Aspartate <=> 4-Phospho-L-aspartate. Reaction R00480 (L0P85_09990, dapG), as in step 1 of module M00527.
Step 2: 4-Phospho-L-aspartate <=> L-Aspartate 4-semialdehyde. Reaction R02291 (L0P85_01095), as in step 2 of module M00527.
Step 3: L-Aspartate 4-semialdehyde <=> L-Homoserine. Reaction R01773 (L0P85_07505), as in step 3 of module M00018. Alternatively: Reaction R01775 (L0P85_07505), as in step 3 of module M00018.
Step 4: L-Homoserine <=> O-Succinyl-L-homoserine. Succinyl-CoA + L-Homoserine <=> CoA + O-Succinyl-L-homoserine (R01777, EC 2.3.1.46). Catalysed by homoserine O-succinyltransferase/O-acetyltransferase: metA (L0P85_13690).
Step 5: O-Succinyl-L-homoserine <=> L-Cystathionine. Reaction R03260.
Step 6: From the product of step 3: L-Homoserine <=> O-Phospho-L-homoserine. Reaction R01771 (thrB), as in step 4 of module M00018.
Step 7: O-Phospho-L-homoserine <=> L-Cystathionine. Reaction R13363.
Step 8: L-Cystathionine <=> L-Homocysteine. L-Cystathionine + H2O <=> L-Homocysteine + Ammonia + Pyruvate (R01286, EC 4.4.1.13). Catalysed by cysteine-S-conjugate beta-lyase: L0P85_01180.
Step 9: L-Homocysteine <=> L-Methionine. 5-Methyltetrahydrofolate + L-Homocysteine <=> Tetrahydrofolate + L-Methionine (R00946, EC 2.1.1.13). Catalysed by 5-methyltetrahydrofolate--homocysteine methyltransferase: L0P85_18105.

C5 isoprenoid biosynthesis, non-mevalonate pathway (module M00096, partly present):
Step 1: D-Glyceraldehyde 3-phosphate + Pyruvate <=> 1-Deoxy-D-xylulose 5-phosphate. Pyruvate + D-Glyceraldehyde 3-phosphate <=> 1-Deoxy-D-xylulose 5-phosphate + CO2 (R05636, EC 2.2.1.7). Catalysed by 1-deoxy-D-xylulose-5-phosphate synthase: L0P85_11815, dxs (L0P85_13130).
Step 2: 1-Deoxy-D-xylulose 5-phosphate <=> 2-C-Methyl-D-erythritol 4-phosphate. 2-C-Methyl-D-erythritol 4-phosphate + NADP+ <=> 1-Deoxy-D-xylulose 5-phosphate + NADPH + H+ (R05688, EC 1.1.1.267). Catalysed by 1-deoxy-D-xylulose-5-phosphate reductoisomerase: L0P85_05855.
Step 3: 2-C-Methyl-D-erythritol 4-phosphate <=> 4-(Cytidine 5'-diphospho)-2-C-methyl-D-erythritol. 2-C-Methyl-D-erythritol 4-phosphate + CTP <=> 4-(Cytidine 5'-diphospho)-2-C-methyl-D-erythritol + Diphosphate (R05633, EC 2.7.7.60). Catalysed by 2-C-methyl-D-erythritol 4-phosphate cytidylyltransferase: ispD (L0P85_18845).
Step 4: 4-(Cytidine 5'-diphospho)-2-C-methyl-D-erythritol <=> 2-Phospho-4-(cytidine 5'-diphospho)-2-C-methyl-D-erythritol. 4-(Cytidine 5'-diphospho)-2-C-methyl-D-erythritol + ATP <=> 2-Phospho-4-(cytidine 5'-diphospho)-2-C-methyl-D-erythritol + ADP (R05634, EC 2.7.1.148). Catalysed by 4-diphosphocytidyl-2-C-methyl-D-erythritol kinase: ispE (L0P85_18025).
Step 5: 2-Phospho-4-(cytidine 5'-diphospho)-2-C-methyl-D-erythritol <=> 2-C-Methyl-D-erythritol 2,4-cyclodiphosphate. 2-Phospho-4-(cytidine 5'-diphospho)-2-C-methyl-D-erythritol <=> 2-C-Methyl-D-erythritol 2,4-cyclodiphosphate + CMP (R05637, EC 4.6.1.12). Catalysed by 2-C-methyl-D-erythritol 2,4-cyclodiphosphate synthase: ispF (L0P85_18850).
Step 6: 2-C-Methyl-D-erythritol 2,4-cyclodiphosphate <=> 1-Hydroxy-2-methyl-2-butenyl 4-diphosphate. 2-C-Methyl-D-erythritol 2,4-cyclodiphosphate + 2 Reduced ferredoxin <=> 1-Hydroxy-2-methyl-2-butenyl 4-diphosphate + H2O + 2 Oxidized ferredoxin (R08689, EC 1.17.7.1). Catalysed by (E)-4-hydroxy-3-methylbut-2-enyl-diphosphate synthase: ispG (L0P85_05865). Alternatively: 1-Hydroxy-2-methyl-2-butenyl 4-diphosphate + H2O + Oxidized flavodoxin <=> 2-C-Methyl-D-erythritol 2,4-cyclodiphosphate + Reduced flavodoxin (R10859, EC 1.17.7.3). Catalysed by (E)-4-hydroxy-3-methylbut-2-enyl-diphosphate synthase: ispG.
Step 7: 1-Hydroxy-2-methyl-2-butenyl 4-diphosphate <=> Isopentenyl diphosphate. 1-Hydroxy-2-methyl-2-butenyl 4-diphosphate + 2 Reduced ferredoxin + 2 H+ <=> Isopentenyl diphosphate + 2 Oxidized ferredoxin + H2O (R05884, EC 1.17.7.4). Catalysed by 4-hydroxy-3-methylbut-2-en-1-yl diphosphate reductase: L0P85_09560.
Step 8: Isopentenyl diphosphate <=> Dimethylallyl diphosphate. Reaction R01123.

Methionine salvage pathway (module M00034, partly present):
Step 1: L-Methionine <=> S-Adenosyl-L-methionine. Orthophosphate + Diphosphate + S-Adenosyl-L-methionine <=> ATP + L-Methionine + H2O (R00177, EC 2.5.1.6). Catalysed by S-adenosylmethionine synthetase: metK (L0P85_14645), metK (L0P85_17660).
Step 2: S-Adenosyl-L-methionine <=> S-Adenosylmethioninamine. Reaction R00178 (speD), as in step 3 of module M00133.
Step 3: S-Adenosylmethioninamine <=> 5'-Methylthioadenosine. Reaction R01920 (speE), as in step 4 of module M00133.
Step 4: 5'-Methylthioadenosine <=> 5-Methylthio-D-ribose. 5'-Methylthioadenosine + H2O <=> Adenine + 5-Methylthio-D-ribose (R01401, EC 3.2.2.9). Catalysed by adenosylhomocysteine nucleosidase: L0P85_13430.
Step 5: 5-Methylthio-D-ribose <=> S-Methyl-5-thio-D-ribose 1-phosphate. ATP + 5-Methylthio-D-ribose <=> ADP + S-Methyl-5-thio-D-ribose 1-phosphate (R04143, EC 2.7.1.100). Catalysed by 5-methylthioribose kinase: mtnK (L0P85_06135).
- Alternative to steps 4-5: 5'-Methylthioadenosine <=> S-Methyl-5-thio-D-ribose 1-phosphate. 5'-Methylthioadenosine + Orthophosphate <=> Adenine + S-Methyl-5-thio-D-ribose 1-phosphate (R01402, EC 2.4.2.28). Catalysed by purine-nucleoside/S-methyl-5'-thioadenosine phosphorylase / adenosine deaminase: pgeF (L0P85_13545).
Step 6: S-Methyl-5-thio-D-ribose 1-phosphate <=> S-Methyl-5-thio-D-ribulose 1-phosphate. Reaction R04420.
Step 7: S-Methyl-5-thio-D-ribulose 1-phosphate <=> 2,3-Diketo-5-methylthiopentyl-1-phosphate. Reaction R07392.
Step 8: 2,3-Diketo-5-methylthiopentyl-1-phosphate <=> 2-Hydroxy-3-keto-5-methylthiopentenyl-1-phosphate. Reaction R07393.
Step 9: 2-Hydroxy-3-keto-5-methylthiopentenyl-1-phosphate <=> 1,2-Dihydroxy-5-(methylthio)pent-1-en-3-one. Reaction R07394.
Step 10: 1,2-Dihydroxy-5-(methylthio)pent-1-en-3-one <=> 4-Methylthio-2-oxobutanoic acid. Reaction R07364.
Step 11: 4-Methylthio-2-oxobutanoic acid <=> L-Methionine. 4-Methylthio-2-oxobutanoic acid + L-Glutamate <=> L-Methionine + 2-Oxoglutarate (R07396, EC 2.6.1.57). Catalysed by aromatic-amino-acid transaminase: L0P85_16150.

Shikimate pathway, phosphoenolpyruvate + erythrose-4P => chorismate (module M00022, partly present):
Step 1: Phosphoenolpyruvate + D-Erythrose 4-phosphate <=> 2-Dehydro-3-deoxy-D-arabino-heptonate 7-phosphate. Phosphoenolpyruvate + D-Erythrose 4-phosphate + H2O <=> 2-Dehydro-3-deoxy-D-arabino-heptonate 7-phosphate + Orthophosphate (R01826, EC 2.5.1.54). Catalysed by 3-deoxy-7-phosphoheptulonate synthase: aroF (L0P85_11400), aroF (L0P85_11740), aroF (L0P85_16245).
Step 2: 2-Dehydro-3-deoxy-D-arabino-heptonate 7-phosphate <=> 3-Dehydroquinate. 2-Dehydro-3-deoxy-D-arabino-heptonate 7-phosphate <=> 3-Dehydroquinate + Orthophosphate (R03083, EC 4.2.3.4). Catalysed by 3-dehydroquinate synthase: aroB (L0P85_04380).
Step 3: 3-Dehydroquinate <=> 3-Dehydroshikimate. 3-Dehydroquinate <=> 3-Dehydroshikimate + H2O (R03084, EC 4.2.1.10). Catalysed by 3-dehydroquinate dehydratase I: aroD (L0P85_12965).
Step 4: 3-Dehydroshikimate <=> Shikimate. Shikimate + NADP+ <=> 3-Dehydroshikimate + NADPH + H+ (R02413, EC 1.1.1.25). Catalysed by shikimate dehydrogenase: aroE (L0P85_12990).
Step 5: Shikimate <=> Shikimate 3-phosphate. Reaction R02412.
Step 6: Shikimate 3-phosphate <=> 5-O-(1-Carboxyvinyl)-3-phosphoshikimate. Phosphoenolpyruvate + Shikimate 3-phosphate <=> Orthophosphate + 5-O-(1-Carboxyvinyl)-3-phosphoshikimate (R03460, EC 2.5.1.19). Catalysed by 3-phosphoshikimate 1-carboxyvinyltransferase: aroA (L0P85_04385), aroA (L0P85_11735).
Step 7: 5-O-(1-Carboxyvinyl)-3-phosphoshikimate <=> Chorismate. 5-O-(1-Carboxyvinyl)-3-phosphoshikimate <=> Chorismate + Orthophosphate (R01714, EC 4.2.3.5). Catalysed by chorismate synthase: aroC (L0P85_04375), aroC (L0P85_11730).

Pimeloyl-ACP biosynthesis, BioC-BioH pathway, malonyl-ACP => pimeloyl-ACP (module M00572, partly present):
Step 1: Malonyl-[acyl-carrier protein] <=> Malonyl-[acp] methyl ester. Reaction R09543.
Step 2: Malonyl-[acp] methyl ester <=> 3-Ketoglutaryl-[acp] methyl ester. Malonyl-[acp] methyl ester + Malonyl-[acyl-carrier protein] <=> 3-Ketoglutaryl-[acp] methyl ester + CO2 + Acyl-carrier protein (R10115, EC 2.3.1.179). Catalysed by 3-oxoacyl-[acyl-carrier-protein] synthase II: fabF.
Step 3: 3-Ketoglutaryl-[acp] methyl ester <=> 3-Hydroxyglutaryl-[acp] methyl ester. 3-Ketoglutaryl-[acp] methyl ester + NADPH + H+ <=> 3-Hydroxyglutaryl-[acp] methyl ester + NADP+ (R10116, EC 1.1.1.100). Catalysed by 3-oxoacyl-[acyl-carrier protein] reductase: fabG, L0P85_15495.
